AGORA2 Escherichia coli O104 H4 str 11 03943: CoA synthesis
Organism: Escherichia coli O104 H4 str 11 03943
13 reactions and 11 genes.

reaction | equation | compartment | EC | gene rule | PMID
ATP:Pantothenate 4-Phosphotransferase | ATP + pantetheine ⇌ ADP + H+ + Pantetheine 4-phosphate | cytosol | 2.7.1.33 | 1240777.3.1817_7.peg | -
Phosphopantetheine Adenylyltransferase (Ec 2.7.7.3) | ATP + H+ + Pantetheine 4-phosphate → Dephospho-CoA + Diphosphate | cytosol | - | 1240777.3.1399_15.peg | -
Dephospho Coenzyme A Kinase | ATP + Dephospho-CoA → ADP + CoA + H+ | cytosol | 2.7.1.24 | 1240777.3.2694_12.peg | -
2 dehydropantoate formaldehyde lyase 3 methyl 2 oxobutanoate forming | 2-Dehydropantoate ⇌ 3-methyl-2-oxobutanoate + formaldehyde | cytosol | - | BAE63_RS09135 | -
3-methyl-2-oxobutanoate hydroxymethyltransferase | 3-methyl-2-oxobutanoate + H2O + 5,10-Methylenetetrahydrofolate → 2-Dehydropantoate + 5,6,7,8-Tetrahydrofolate | cytosol | 2.1.2.11 | 1240777.3.2727.peg | -
2-dehydropantoate 2-reductase | 2-Dehydropantoate + H+ + NADPH → NADP+ + (R)-Pantoate | cytosol | 1.1.1.169 | 1240777.3.3435.peg | -
pantothenate synthase | beta-alanine + ATP + (R)-Pantoate → AMP + H+ + (R)-Pantothenate + Diphosphate | cytosol | 6.3.2.1 | 1240777.3.2726.peg | -
Pantothenate Kinase | ATP + (R)-Pantothenate → D-4-Phosphopantothenate + ADP + H+ | cytosol | 2.7.1.33 | 1240777.3.1817_7.peg | -
Phosphopantothenate-Cysteine Ligase | D-4-Phosphopantothenate + ATP + L-cysteine → N-((R)-4-Phosphopantothenoyl)-L-cysteine + AMP + H+ + Diphosphate | cytosol | 6.3.2.-, 6.3.2.5 | BAE63_RS06830 | -
Phosphopantothenoylcysteine Decarboxylase | N-((R)-4-Phosphopantothenoyl)-L-cysteine + H+ → CO2 + Pantetheine 4-phosphate | cytosol | 4.1.1.36 | 1240777.3.1404.peg | -
(R)-4-Phosphopantothenate:L-Cysteine Ligase Ec:6.3.2.5 | D-4-Phosphopantothenate + CTP + L-cysteine → N-((R)-4-Phosphopantothenoyl)-L-cysteine + CMP + H+ + Diphosphate | cytosol | 6.3.2.5 | 1240777.3.1404.peg | -
acyl-carrier protein synthase | apoprotein + CoA → acyl carrier protein + H+ + adenosine 3,5-bismonophosphate(4-) | cytosol | 2.7.8.7 | BAE63_RS26980 | -
[acyl-carrier-protein] phosphodiesterase | acyl carrier protein + H2O → apoprotein + H+ + Pantetheine 4-phosphate | cytosol | 3.1.4.14 | BAE63_RS16960 | -